Triacylglycerol Metabolism TG(12:0/18:0/27:0) (SMP0007028, PW007886)

Organism: Saccharomyces cerevisiae
Category: Metabolic

Description:
A triglyceride (TG, triacylglycerol, TAG, or triacylglyceride) is an ester derived from glycerol and three fatty acids. The biosynthesis of triacylglycerol is localized to the endoplasmic reticulum membrane and starts with glycerol 3-phosphate reacting with acyl-CoA through a glycerol-3-phosphate O-acyltransferase resulting in the release of lysophosphatidic acid (LPA). This, in turn, reacts with an acyl-CoA through a lipase complex resulting in the release of CoA and phosphatidic acid. Phosphatidic acid reacts with water through a phosphatidic acid phosphohydrolase 1 resulting in the release of a phosphate and a diacylglycerol. This reaction can be reversed through a CTP-dependent diacylglycerol kinase. The diacylglycerol reacts in the endoplasmic reticulum with an acyl-CoA through a diacylglycerol O-acyltransferase resulting in the release of coenzyme A and a triacylglycerol. Triacylglycerol metabolism begins with a reaction with water through lipase resulting in the release of a fatty acid, hydrogen ion, and a diacylglycerol. Diacylglycerol then reacts with a lipase 3 resulting in the release of a fatty acid and a monoacylglycerol. Monoacylglycerol reacts with monoglyceride lipase resulting in the release of a fatty acid in glycerol.

Steps:
1. long-chain fatty acyl-CoA + Glycerol 3-phosphate => Coenzyme A + LPA(12:0/0:0); catalyst: glycerol-3-phosphate O-acyltransferase / dihydroxyacetone phosphate acyltransferase (GPT2); EC 2.3.1.15,2.3.1.42
2. long-chain fatty acyl-CoA + LPA(12:0/0:0) => Coenzyme A + PA(12:0/18:0); catalyst: oleoyl-CoA: lysophosphatidate acyltransferase (LOA1, ALE1, TGL4, SLC1, TGL5); EC 2.3.1.23,2.3.1.51
3. PA(12:0/18:0) + Water => DG(12:0/18:0/0:0) + Phosphate; catalyst: Phosphatidic acid phosphohydrolase 1 (PAH1); EC 3.1.3.4
4. Cytidine triphosphate + DG(12:0/18:0/0:0) => PA(12:0/18:0) + CDP + Hydrogen Ion; catalyst: CTP-dependent diacylglycerol kinase 1 (DGK1); EC 2.7.1.174
5. long-chain fatty acyl-CoA + DG(12:0/18:0/0:0) => Coenzyme A + TG(12:0/18:0/27:0); catalyst: Diacylglycerol O-acyltransferase 1 (DGA1); EC 2.3.1.20,2.3.1.22
6. Water + TG(12:0/18:0/27:0) => Hydrogen Ion + Fatty Acid + DG(12:0/18:0/0:0); catalyst: triacylglycerol lipase complex (TGL3, TGL4, TGL5, TGL1, TGL2); EC 3.1.1.13
7. Water + DG(12:0/18:0/0:0) => MG(27:0/0:0/0:0) + Palmitic acid + Hydrogen Ion; catalyst: Lipase 3 (TGL3); EC 3.1.1.3
8. MG(27:0/0:0/0:0) + Water => Glycerol + Palmitic acid + Hydrogen Ion; catalyst: Monoglyceride lipase (YJU3); EC 3.1.1.23
9. MG(27:0/0:0/0:0) + DG(12:0/18:0/0:0) => TG(12:0/18:0/27:0)
10. long-chain fatty acyl-CoA + Glycerol 3-phosphate => Coenzyme A + LPA(12:0/0:0); catalyst: Glycerol-3-phosphate O-acyltransferase (GPT2, SCT1); EC 2.3.1.15,2.3.1.42

Proteins:
Lipase 3 (TGL3, P40308); Lipase 2 (TGL2, P54857); Lipase 5 (TGL5, Q12043); Lipase 4 (TGL4, P36165); Diacylglycerol O-acyltransferase 1 (DGA1, Q08650); Sterol esterase TGL1 (TGL1, P34163); Monoglyceride lipase (YJU3, P28321); Glycerol-3-phosphate O-acyltransferase 2 (GPT2, P36148); Glycerol-3-phosphate O-acyltransferase 1 (SCT1, P32784); acyl-CoA:lyso-phospholipid acyltransferase (ALE1, Q08548); Probable 1-acyl-sn-glycerol-3-phosphate acyltransferase (SLC1, P33333); Lysophosphatidic acid:oleoyl-CoA acyltransferase 1 (LOA1, Q06508); glycerol-3-phosphate O-acyltransferase / dihydroxyacetone phosphate acyltransferase (GPT2, P36148); CTP-dependent diacylglycerol kinase 1 (DGK1, Q12382); Phosphatidic acid phosphohydrolase 1 (PAH1, P32567)

Metabolites:
CDP; Coenzyme A; Cytidine triphosphate; DG(12:0/18:0/0:0); Fatty Acid; Glycerol; Glycerol 3-phosphate; Hydrogen Ion; LPA(12:0/0:0); MG(27:0/0:0/0:0); PA(12:0/18:0); Palmitic acid; Phosphate; TG(12:0/18:0/27:0); Water; long-chain fatty acyl-CoA

References:
PMID 10515935, PMID 16916618, PMID 16267052